One subsystem of E. coli iJR904 (bioasp/meneco-pp), a genome-scale metabolic model of an organism or community that the file does not name: 33 reactions.
The model file names no subsystems; reactions are grouped by the subsystem or pathway that their identifiers have in BiGG, VMH, KEGG or MetaCyc, so a group may be only a fragment of its pathway.

- N-Acetyl-D-glucosamine(anhydrous)N-Acetylmuramyl-tetrapeptide + H2O -> L-alanine-D-glutamate-meso-2,6-diaminoheptanedioate-D-alanine + N-Acetyl-D-glucosamine(anhydrous)N-Acetylmuramic acid in the cytosol. N-Acetyl-D-glucosamine(anhydrous)N-Acetylmuramyl-tetrapeptide amidase, no gene assigned.
- L-alanine-D-glutamate-meso-2,6-diaminoheptanedioate-D-alanine + H2O -> L-alanine-D-glutamate-meso-2,6-diaminoheptanedioate + ala-D in the cytosol. Tetrapeptide L,D-carboxypeptidase, no gene assigned.
- L-alanine-D-glutamate-meso-2,6-diaminoheptanedioate + H2O -> L-alanine-D-glutamate + Meso-2,6-Diaminoheptanedioate in the cytosol. L-alanyl-gamma-D-glutamyl-meso-diaminopimelate hydrolase, no gene assigned.
- L-alanine-D-glutamate <-> L-alanine-L-glutamate in the cytosol. L-alanyl-gamma-glutamate epimerase (EC 5.1.1.20), no gene assigned.
- L-alanine-L-glutamate + H2O -> glu-L + ala-L in the cytosol. L-alanyl-gamma-L-glutamate peptidase (EC 3.4.13.18), no gene assigned.
- L-alanine-D-glutamate-meso-2,6-diaminoheptanedioate + ATP C10H12N5O13P3 + UDP-N-acetylmuramate -> ADP C10H12N5O10P2 + H+ + UDP-N-acetylmuramoyl-L-alanyl-D-gamma-glutamyl-meso-2,6-diaminopimelate + Phosphate in the cytosol. UDP-N-acetylmuramate:L-alanyl-gamma-D-glutamyl-meso-diaminopimelate ligase, no gene assigned.
- L-alanine-D-glutamate-meso-2,6-diaminoheptanedioate-D-alanine + ATP C10H12N5O13P3 + UDP-N-acetylmuramate -> ADP C10H12N5O10P2 + H+ + Phosphate + UDP-N-acetylmuramoyl-L-alanyl-D-gamma-glutamyl-meso-2,6-diaminopimelate-D-alanine in the cytosol. UDP-N-acetylmuramate:L-alanyl-gamma-D-glutamyl-meso-diaminopimelate-D-alanine ligase, no gene assigned.
- H2O + UDP-N-acetylmuramoyl-L-alanyl-D-gamma-glutamyl-meso-2,6-diaminopimelate-D-alanine -> UDP-N-acetylmuramoyl-L-alanyl-D-gamma-glutamyl-meso-2,6-diaminopimelate + ala-D in the cytosol. UDP-N-acetylmuramoyl-L-alanyl-D-gamma-glutamyl-meso-2,6-diaminopimelate-D-alanine L,D-carboxypeptidase, no gene assigned.
- N-Acetyl-D-glucosamine(anhydrous)N-Acetylmuramic acid + H2O -> N-Acetyl-D-glucosamine + 1,6-anhydrous-N-Acetylmuramate in the cytosol. N-Acetyl-D-glucosamine(anhydrous)N-Acetylmuramyl beta -1,4-N-acetylglucosaminidase, no gene assigned.
- N-Acetyl-D-glucosamine + ATP C10H12N5O13P3 -> ADP C10H12N5O10P2 + H+ + N-Acetyl-D-glucosamine 6-phosphate in the cytosol. N-acetylglucosamine kinase (EC 2.7.1.59), no gene assigned.
- 1,6-anhydrous-N-Acetylmuramate + ATP C10H12N5O13P3 + H2O -> ADP C10H12N5O10P2 + H+ + N-acetylmuramate 6-phosphate in the cytosol. 1,6-anhydrous-N-Acetylmuramate kinase, no gene assigned.
- D-Alanyl-D-alanine + H2O -> 2 ala-D in the cytosol. D-alanine-D-alanine dipeptidase (EC 3.4.13.22), no gene assigned.
- 1,6-anhydrous-N-Acetylmuramyl-tetrapeptide + H2O -> L-alanine-D-glutamate-meso-2,6-diaminoheptanedioate-D-alanine + 1,6-anhydrous-N-Acetylmuramate in the cytosol. Anhydrous-N-Acetylmuramyl-tetrapeptide amidase, no gene assigned.
- 1,6-anhydrous-N-Acetylmuramyl-tetrapeptide + H2O -> 1,6-anhydrous-N-Acetylmuramyl-tripeptide + ala-D in the cytosol. Anhydrous-N-Acetylmuramyl-tetrapeptide L,D-carboxypeptidase, no gene assigned.
- 1,6-anhydrous-N-Acetylmuramyl-tripeptide + H2O -> L-alanine-D-glutamate-meso-2,6-diaminoheptanedioate + 1,6-anhydrous-N-Acetylmuramate in the cytosol. Anhydrous-N-Acetylmuramyl-tripeptide amidase, no gene assigned.
- H2O + Two disacharide linked murein units, tripeptide crosslinked tetrapeptide (A2pm->D-ala) (middle of chain) -> Two linked disacharide tetrapeptide and tripeptide murein units (uncrosslinked, middle of chain) in the periplasm. Murein D,D-endopeptidase (murein3px4p) (periplasm), no gene assigned.
- Two linked disacharide tetrapeptide and tripeptide murein units (uncrosslinked, middle of chain) -> N-Acetyl-D-glucosamine(anhydrous)N-Acetylmuramyl-tetrapeptide + N-Acetyl-D-glucosamine(anhydrous)N-Acetylmuramyl-tripeptide in the periplasm. Murein lytic transglycosylase (murein4p3p) (periplasm), no gene assigned.
- N-Acetyl-D-glucosamine(anhydrous)N-Acetylmuramyl-tripeptide + H2O -> L-alanine-D-glutamate-meso-2,6-diaminoheptanedioate + N-Acetyl-D-glucosamine(anhydrous)N-Acetylmuramic acid in the periplasm. N-Acetyl-D-glucosamine(anhydrous)N-Acetylmuramyl-tripeptide amidase (periplasm), no gene assigned.
- L-alanine-D-glutamate-meso-2,6-diaminoheptanedioate [periplasm] + ATP C10H12N5O13P3 [cytosol] + H2O [cytosol] -> ADP C10H12N5O10P2 [cytosol] + H+ [cytosol] + L-alanine-D-glutamate-meso-2,6-diaminoheptanedioate [cytosol] + Phosphate [cytosol]. Tripeptide (LalaDgluMdap) transport via ABC system (periplasm), no gene assigned.
- N-Acetyl-D-glucosamine(anhydrous)N-Acetylmuramic acid [periplasm] + H+ [periplasm] -> H+ [cytosol] + N-Acetyl-D-glucosamine(anhydrous)N-Acetylmuramic acid [cytosol]. GlcNAc-anhMurNAc transport in via proton symport (periplasm), no gene assigned.
- N-Acetyl-D-glucosamine(anhydrous)N-Acetylmuramyl-tripeptide [periplasm] + H+ [periplasm] -> N-Acetyl-D-glucosamine(anhydrous)N-Acetylmuramyl-tripeptide [cytosol] + H+ [cytosol]. GlcNAc-anhMurNAc tripeptide transport in via proton symport (periplasm), no gene assigned.
- N-Acetyl-D-glucosamine(anhydrous)N-Acetylmuramyl-tripeptide + H2O -> L-alanine-D-glutamate-meso-2,6-diaminoheptanedioate + N-Acetyl-D-glucosamine(anhydrous)N-Acetylmuramic acid in the cytosol. N-Acetyl-D-glucosamine(anhydrous)N-Acetylmuramyl-tripeptide amidase, no gene assigned.
- N-Acetyl-D-glucosamine(anhydrous)N-Acetylmuramyl-tripeptide + H2O -> 1,6-anhydrous-N-Acetylmuramyl-tripeptide + N-Acetyl-D-glucosamine in the cytosol. N-Acetyl-D-glucosamine(anhydrous)N-Acetylmuramyl-tripeptide beta -1,4-N-acetylglucosaminidase, no gene assigned.
- N-Acetyl-D-glucosamine(anhydrous)N-Acetylmuramyl-tetrapeptide + H2O -> L-alanine-D-glutamate-meso-2,6-diaminoheptanedioate-D-alanine + N-Acetyl-D-glucosamine(anhydrous)N-Acetylmuramic acid in the periplasm. N-Acetyl-D-glucosamine(anhydrous)N-Acetylmuramyl-tetrapeptide amidase (periplasm), no gene assigned.
- L-alanine-D-glutamate-meso-2,6-diaminoheptanedioate-D-alanine + H2O -> L-alanine-D-glutamate-meso-2,6-diaminoheptanedioate + ala-D in the periplasm. Tetrapeptide L,D-carboxypeptidase (periplasm), no gene assigned.
- L-alanine-D-glutamate-meso-2,6-diaminoheptanedioate-D-alanine [periplasm] + ATP C10H12N5O13P3 [cytosol] + H2O [cytosol] -> ADP C10H12N5O10P2 [cytosol] + L-alanine-D-glutamate-meso-2,6-diaminoheptanedioate-D-alanine [cytosol] + H+ [cytosol] + Phosphate [cytosol]. Tetrapeptide (LalaDgluMdapDala) transport via ABC system (periplasm), no gene assigned.
- N-Acetyl-D-glucosamine(anhydrous)N-Acetylmuramyl-tetrapeptide + H2O -> N-Acetyl-D-glucosamine(anhydrous)N-Acetylmuramyl-tripeptide + ala-D in the periplasm. N-Acetyl-D-glucosamine(anhydrous)N-Acetylmuramyl-tetrapeptide L,D-carboxypeptidase (periplasmic), no gene assigned.
- H2O + Three disacharide linked murein units (tetrapeptide crosslinked tetrapeptide (A2pm->D-ala) & tetrapeptide corsslinked tetrapeptide (A2pm->D-ala)) (middle of chain) -> Three disacharide linked murein units (tetrapeptide crosslinked tetrapeptide (A2pm->D-ala), one uncrosslinked tetrapaptide) (middle of chain) in the periplasm. Murein D,D-endopeptidase (murein4px4px4p) (periplasm), no gene assigned.
- Three disacharide linked murein units (tetrapeptide crosslinked tetrapeptide (A2pm->D-ala), one uncrosslinked tetrapaptide) (middle of chain) -> N-Acetyl-D-glucosamine(anhydrous)N-Acetylmuramyl-tetrapeptide + Two disacharide linked murein units, tetrapeptide corsslinked tetrapeptide (A2pm->D-ala) (middle of chain) in the periplasm. Murein lytic transglycosylase (murein4px4p4p) (periplasm), no gene assigned.
- H2O + Two disacharide linked murein units, tetrapeptide corsslinked tetrapeptide (A2pm->D-ala) (middle of chain) -> Two linked disacharide tetrapeptide murein units (uncrosslinked, middle of chain) in the periplasm. Murein D,D-endopeptidase (murein4px4p) (periplasm), no gene assigned.
- Two linked disacharide tetrapeptide murein units (uncrosslinked, middle of chain) -> 2 N-Acetyl-D-glucosamine(anhydrous)N-Acetylmuramyl-tetrapeptide in the periplasm. Murein lytic transglycosylase (murein4p4p) (periplasm), no gene assigned.
- H2O + Two disacharide linked murein units, tripeptide crosslinked tripeptide (A2pm->A2pm) (middle of chain) -> Two linked disacharide tripeptide murein units (uncrosslinked, middle of chain) in the periplasm. Murein L,D-endopeptidase (murein3px3p) (periplasm), no gene assigned.
- H2O + Two disacharide linked murein units, pentapeptide corsslinked tripeptide (A2pm->A2pm) (middle of chain) -> Two linked disacharide pentapeptide and tripeptide murein units (uncrosslinked, middle of chain) in the periplasm. Murein L,D-endopeptidase (murein5px3p) (periplasm), no gene assigned.

Subsystem: Murein Recycling